Cardiolipin Biosynthesis CL(22:5(4Z,7Z,10Z,13Z,16Z)/18:2(9Z,12Z)/20:3(11Z,14Z,17Z)/20:5(5Z,8Z,11Z,14Z,17Z)) (SMP0705235)

Organism: Rattus norvegicus
Category: Metabolite Pathway / Metabolic

Description
Cardiolipin (CL) is an important component of the inner mitochondrial membrane where it constitutes about 20% of the total lipid composition. It is essential for the optimal function of numerous enzymes that are involved in mitochondrial energy metabolism (Wikipedia). Cardiolipin biosynthesis occurs mainly in the mitochondria, but there also exists an alternative synthesis route for CDP-diacylglycerol that takes place in the endoplasmic reticulum. This second route may supplement this pathway. All membrane-localized enzymes are coloured dark green in the image. First, dihydroxyacetone phosphate (or glycerone phosphate) from glycolysis is used by the cytosolic enzyme glycerol-3-phosphate dehydrogenase [NAD(+)] to synthesize sn-glycerol 3-phosphate. Second, the mitochondrial outer membrane enzyme glycerol-3-phosphate acyltransferase esterifies an acyl-group to the sn-1 position of sn-glycerol 3-phosphate to form 1-acyl-sn-glycerol 3-phosphate (lysophosphatidic acid or LPA). Third, the enzyme 1-acyl-sn-glycerol-3-phosphate acyltransferase converts LPA into phosphatidic acid (PA or 1,2-diacyl-sn-glycerol 3-phosphate) by esterifying an acyl-group to the sn-2 position of the glycerol backbone. PA is then transferred to the inner mitochondrial membrane to continue cardiolipin synthesis. Fourth, magnesium-dependent phosphatidate cytidylyltransferase catalyzes the conversion of PA into CDP-diacylglycerol. Fifth, CDP-diacylglycerol--glycerol-3-phosphate 3-phosphatidyltransferase synthesizes phosphatidylglycerophosphate (PGP). Sixth, phosphatidylglycerophosphatase and protein-tyrosine phosphatase dephosphorylates PGP to form phosphatidylglycerol (PG). Last, cardiolipin synthase catalyzes the synthesis of cardiolipin by transferring a phosphatidyl group from a second CDP-diacylglycerol to PG. It requires a divalent metal cation cofactor.

References
PMID 15057822, PMID 22673903, PMID 15489334, PMID 15632090